G_Butanoate metabolism in an organism or community that the file does not name
Subsystem of nies144 (asaldivar93/haematococcus_lacustris), a genome-scale metabolic model of an organism or community that the file does not name. It holds 6 reactions and 2 genes.

- Butanal + CoA + NAD+ → Butanoyl-CoA + H+ + NADH in the cytoplasm. butanal:NAD+ oxidoreductase (CoA-acylating), no gene assigned.
- Acetate + Butanoyl-CoA ⇌ Acetyl-CoA + Butyrate (n-C4:0) in the cytoplasm. butanoyl-CoA:acetate CoA transferase, no gene assigned.
- Butanoyl-CoA + NAD+ ⇌ Crotonoyl-CoA + H+ + NADH in the cytoplasm. butanoyl-CoA:(acceptor) 2,3-oxidoreductase, encoded by GFH14820.1.
- Butanal + CoA + NAD+ → Butanoyl-CoA + H+ + NADH in the chloroplast. butanal:NAD+ oxidoreductase (CoA-acylating), chloroplast (EC 1.2.1.10, 1.2.1.57, 1.2.1.87), no gene assigned.
- H2O + NAD+ + Succinic semialdehyde → 2 H+ + NADH + Succinate in the chloroplast. succinate-semialdehyde:NAD+ oxidoreductase, chloroplast (EC 1.2.1.16, 1.2.1.24), encoded by GFH17573.1.
- H2O + NAD+ + Succinic semialdehyde → 2 H+ + NADH + Succinate in the mitochondrion. succinate-semialdehyde:NAD+ oxidoreductase, mitochondria (EC 1.2.1.16, 1.2.1.24), encoded by GFH17573.1.

Genes: GFH14820.1, GFH17573.1